Valine, leucine and isoleucine biosynthesis - Staphylococcus aureus subsp. aureus SA957 (CA-MRSA)
KEGG pathway sauu00290
Organism: Staphylococcus aureus subsp. aureus SA957 (CA-MRSA) (Prokaryotes > Bacteria > Bacilli > Staphylococcus)
Derived from the reference map by orthology, which does not show that the pathway is active here.
Class: Metabolism > Amino acid metabolism

## Valine/isoleucine biosynthesis, pyruvate => valine / 2-oxobutanoate => isoleucine (module M00019, complete in this genome)
1) Pyruvate => (S)-2-Acetolactate. (S)-2-Acetolactate + CO2 <=> 2 Pyruvate (R00226, EC 2.2.1.6). Catalysed by acetolactate synthase I/II/III large subunit: ilvB (SA957_1895), SA957_2045; acetolactate synthase I/III small subunit: SA957_1896.
2) (S)-2-Acetolactate <=> 3-Hydroxy-3-methyl-2-oxobutanoic acid (R05071, EC 1.1.1.86). Catalysed by ketol-acid reductoisomerase: ilvC (SA957_1897).
3) 3-Hydroxy-3-methyl-2-oxobutanoic acid <=> (R)-2,3-Dihydroxy-3-methylbutanoate. (R)-2,3-Dihydroxy-3-methylbutanoate + NADP+ <=> 3-Hydroxy-3-methyl-2-oxobutanoic acid + NADPH + H+ (R04440, EC 1.1.1.86). Catalysed by ketol-acid reductoisomerase: ilvC.
* Alternative to steps 2-3: (S)-2-Acetolactate => (R)-2,3-Dihydroxy-3-methylbutanoate. (R)-2,3-Dihydroxy-3-methylbutanoate + NADP+ <=> (S)-2-Acetolactate + NADPH + H+ (R04439, EC 1.1.1.86). Catalysed by ketol-acid reductoisomerase: ilvC.
4) (R)-2,3-Dihydroxy-3-methylbutanoate => 3-Methyl-2-oxobutanoic acid. (R)-2,3-Dihydroxy-3-methylbutanoate <=> 3-Methyl-2-oxobutanoic acid + H2O (R04441, EC 4.2.1.9). Catalysed by dihydroxy-acid dehydratase: ilvD (SA957_1894).
5) 3-Methyl-2-oxobutanoic acid => L-Valine. L-Valine + 2-Oxoglutarate <=> 3-Methyl-2-oxobutanoic acid + L-Glutamate (R01214, EC 2.6.1.42). Catalysed by branched-chain amino acid aminotransferase: SA957_0509.
6) New starting compound: 2-Oxobutanoate => (S)-2-Aceto-2-hydroxybutanoate. Pyruvate + 2-Oxobutanoate <=> (S)-2-Aceto-2-hydroxybutanoate + CO2 (R08648, EC 2.2.1.6). Catalysed by acetolactate synthase I/II/III large subunit: ilvB, SA957_2045; acetolactate synthase I/III small subunit: SA957_1896.
7) (S)-2-Aceto-2-hydroxybutanoate <=> (R)-3-Hydroxy-3-methyl-2-oxopentanoate (R05069, EC 1.1.1.86). Catalysed by ketol-acid reductoisomerase: ilvC.
8) (R)-3-Hydroxy-3-methyl-2-oxopentanoate <=> (R)-2,3-Dihydroxy-3-methylpentanoate. (R)-2,3-Dihydroxy-3-methylpentanoate + NADP+ <=> (R)-3-Hydroxy-3-methyl-2-oxopentanoate + NADPH + H+ (R05068, EC 1.1.1.86). Catalysed by ketol-acid reductoisomerase: ilvC.
9) (R)-2,3-Dihydroxy-3-methylpentanoate => (S)-3-Methyl-2-oxopentanoic acid. (R)-2,3-Dihydroxy-3-methylpentanoate <=> (S)-3-Methyl-2-oxopentanoic acid + H2O (R05070, EC 4.2.1.9). Catalysed by dihydroxy-acid dehydratase: ilvD.
10) (S)-3-Methyl-2-oxopentanoic acid => L-Isoleucine. L-Isoleucine + 2-Oxoglutarate <=> (S)-3-Methyl-2-oxopentanoic acid + L-Glutamate (R02199, EC 2.6.1.42). Catalysed by branched-chain amino acid aminotransferase: SA957_0509.

## Leucine biosynthesis, 2-oxoisovalerate => 2-oxoisocaproate (module M00432, complete in this genome)
1) 3-Methyl-2-oxobutanoic acid + Acetyl-CoA => alpha-Isopropylmalate. alpha-Isopropylmalate + CoA <=> Acetyl-CoA + 3-Methyl-2-oxobutanoic acid + H2O (R01213, EC 2.3.3.13). Catalysed by 2-isopropylmalate synthase: SA957_0858, leuA (SA957_1898).
2) alpha-Isopropylmalate <=> (2R,3S)-3-Isopropylmalate. alpha-Isopropylmalate <=> 2-Isopropylmaleate + H2O (R03968, EC 4.2.1.33). Catalysed by 3-isopropylmalate/(R)-2-methylmalate dehydratase large subunit: leuC (SA957_1900); 3-isopropylmalate/(R)-2-methylmalate dehydratase small subunit: leuD (SA957_1901). Then: (2R,3S)-3-Isopropylmalate <=> 2-Isopropylmaleate + H2O (R04001, EC 4.2.1.33). Catalysed by 3-isopropylmalate/(R)-2-methylmalate dehydratase large subunit: leuC; 3-isopropylmalate/(R)-2-methylmalate dehydratase small subunit: leuD.
3) (2R,3S)-3-Isopropylmalate => 4-Methyl-2-oxopentanoate. (2R,3S)-3-Isopropylmalate + NAD+ <=> (2S)-2-Isopropyl-3-oxosuccinate + NADH + H+ (R04426, EC 1.1.1.85). Catalysed by 3-isopropylmalate dehydrogenase: leuB (SA957_1899). Then: 4-Methyl-2-oxopentanoate + CO2 <=> (2S)-2-Isopropyl-3-oxosuccinate (R01652). Non-enzymatic.

## Isoleucine biosynthesis, pyruvate => 2-oxobutanoate (module M00535, partly present)
1) Pyruvate => (R)-2-Methylmalate. Reaction R07399. No gene is listed for this step.
2) (R)-2-Methylmalate => 2-Methylmaleate. (R)-2-Methylmalate <=> 2-Methylmaleate + H2O (R03896, EC 4.2.1.35). Catalysed by 3-isopropylmalate/(R)-2-methylmalate dehydratase large subunit: leuC; 3-isopropylmalate/(R)-2-methylmalate dehydratase small subunit: leuD.
3) 2-Methylmaleate => D-erythro-3-Methylmalate. 2-Methylmaleate + H2O <=> D-erythro-3-Methylmalate (R03898, EC 4.2.1.35). Catalysed by 3-isopropylmalate/(R)-2-methylmalate dehydratase large subunit: leuC; 3-isopropylmalate/(R)-2-methylmalate dehydratase small subunit: leuD.
4) D-erythro-3-Methylmalate => 2-Oxobutanoate. 2-Oxobutanoate + CO2 + NADH + H+ <=> D-erythro-3-Methylmalate + NAD+ (R00994, EC 1.1.1.85). Catalysed by 3-isopropylmalate dehydrogenase: leuB.

## Further reactions
* L-Threonine => 2-Oxobutanoate. L-Threonine <=> 2-Oxobutanoate + Ammonia (R00996, EC 4.3.1.19). Catalysed by threonine dehydratase: tdcB (SA957_1327), ilvA (SA957_1902).
* L-Leucine <=> 4-Methyl-2-oxopentanoate. L-Leucine + 2-Oxoglutarate <=> 4-Methyl-2-oxopentanoate + L-Glutamate (R01090, EC 2.6.1.42). Catalysed by branched-chain amino acid aminotransferase: SA957_0509.

## Modules complete in this genome
* Valine/isoleucine biosynthesis, pyruvate => valine / 2-oxobutanoate => isoleucine (M00019)
* Isoleucine biosynthesis, threonine => 2-oxobutanoate => isoleucine (M00570)
* Leucine biosynthesis, 2-oxoisovalerate => 2-oxoisocaproate (M00432)
